Path2Models BMID000000141983: Carbon fixation pathways in prokaryotes
Organism: Shewanella sp. (strain MR-7)
29 reactions and 72 genes.
The model assigns no subsystems; reactions are grouped by the KEGG pathway of their KEGG reaction, so a group may be only a fragment of its pathway. Arrows are two-way because the pipeline did not curate directions.

1. Succinate:CoA ligase (ADP-forming) (MNXR4958_i), EC 6.2.1.4, 6.2.1.5
   ADP + phosphate + succinyl-CoA(5-) ⇌ CoA + succinate(2-) + ATP  (intracellular)
   Genes: Shewmr7_1712 or Shewmr7_1713

2. Succinate:(acceptor) oxidoreductase (MNXR55430_i), EC 1.3.5.1, 1.3.99.1
   H(+) + succinate(2-) + FAD ⇌ H(+) + FADH2 + fumarate(2-)  (intracellular)
   Genes: Shewmr7_1706 or Shewmr7_1707 or Shewmr7_1708 or Shewmr7_1709 or Shewmr7_3215 or Shewmr7_3620 or Shewmr7_3621 or Shewmr7_3622 or Shewmr7_3623

3. (S)-malate hydro-lyase (fumarate-forming) (MNXR2338_i), EC 4.2.1.2
   H2O + fumarate(2-) ⇌ (S)-malate  (intracellular)
   Genes: Shewmr7_2200 or MetaCyc_GHW6_2301_MONOMER

4. (S)-malate:NAD+ oxidoreductase (MNXR3464_i), EC 1.1.1.299, 1.1.1.37, 1.1.1.38
   H(+) + NADH(2-) + oxaloacetate ⇌ NAD(+) + (S)-malate  (intracellular)
   Genes: Shewmr7_0614 or MetaCyc_GHW6_642_MONOMER

5. succinyl-CoA:malate CoA-transferase (MNXR14596_i), EC 2.8.3.-
   succinyl-CoA(5-) + (S)-malate ⇌ (S)-malyl-CoA + succinate(2-)  (intracellular)
   Genes: Shewmr7_1712 or Shewmr7_1713

6. (S)-3-Hydroxybutanoyl-CoA:NAD+ oxidoreductase (MNXR2899_i), EC 1.1.1.157, 1.1.1.211, 1.1.1.35
   H(+) + NADH(2-) + acetoacetyl-CoA(4-) ⇌ (S)-3-hydroxybutanoyl-CoA(4-) + NAD(+)  (intracellular)
   Genes: Shewmr7_0016 or Shewmr7_1473

7. (S)-3-Hydroxybutanoyl-CoA hydro-lyase (MNXR1863_i), EC 4.2.1.-, 4.2.1.116, 4.2.1.17, 4.2.1.55
   H2O + crotonoyl-CoA(4-) ⇌ (S)-3-hydroxybutanoyl-CoA(4-)  (intracellular)
   Genes: Shewmr7_0016 or Shewmr7_1473 or MetaCyc_GHW6_2776_MONOMER

8. 5-methyltetrahydrofolate:NAD+ oxidoreductase (MNXR3644_i), EC 1.5.1.20
   H(+) + NADH(2-) + (6R)-5,10-methylenetetrahydrofolate ⇌ 5-methyltetrahydrofolate(2-) + NAD(+)  (intracellular)
   Genes: Shewmr7_0514 or MetaCyc_GHW6_542_MONOMER

9. isocitrate hydro-lyase (cis-aconitate-forming) (MNXR30609_i), EC 4.2.1.3
   H2O + cis-aconitate(3-) ⇌ isocitrate(3-)  (intracellular)
   Genes: Shewmr7_0313 or Shewmr7_3592

10. Isocitrate:NADP+ oxidoreductase (decarboxylating) (MNXR31729_i), EC 1.1.1.42
   CO(2) + 2-oxoglutarate + NADPH ⇌ NADP(+) + isocitrate(3-)  (intracellular)
   Genes: Shewmr7_1681 or Shewmr7_2791

11. 3-oxopropanoate:NADP+ oxidoreductase (CoA-malonylating) (MNXR8994_i), EC 1.2.1.-, 1.2.1.18, 1.2.1.75
   H(+) + malonyl-CoA(5-) + NADPH ⇌ CoA + 3-oxopropanoate + NADP(+)  (intracellular)
   Genes: Shewmr7_2663 or Shewmr7_3010

12. propanoyl-CoA:NADP+ 2-oxidoreductase (MNXR8996_i), EC 1.3.1.-, 1.3.1.84
   H(+) + NADPH + acryloyl-CoA(4-) ⇌ NADP(+) + propionyl-CoA(4-)  (intracellular)
   Genes: Shewmr7_3801

13. 5,10-methylenetetrahydrofolate:NADP+ oxidoreductase (MNXR3642_i), EC 1.5.1.5
   (6R)-5,10-methylenetetrahydrofolate + NADP(+) ⇌ (6R)-5,10-methenyltetrahydrofolate + NADPH  (intracellular)
   Genes: Shewmr7_2565 or MetaCyc_GHW6_2681_MONOMER

14. 5,10-Methenyltetrahydrofolate 5-hydrolase (decyclizing) (MNXR3641_i), EC 3.5.4.9, 6.3.4.3
   H2O + (6R)-5,10-methenyltetrahydrofolate ⇌ H(+) + 10-formyltetrahydrofolate(2-)  (intracellular)
   Genes: Shewmr7_2565 or MetaCyc_GHW6_2681_MONOMER

15. Formate:tetrahydrofolate ligase (ADP-forming) (MNXR2319_i), EC 3.5.4.9, 6.3.4.3
   ATP + formate + (6S)-5,6,7,8-tetrahydrofolate ⇌ 10-formyltetrahydrofolate(2-) + ADP + phosphate  (intracellular)
   Genes: Shewmr7_3469 or Shewmr7_2453 or Shewmr7_3101 or Shewmr7_3584 or MetaCyc_GHW6_3601_MONOMER

16. formate:NADP+ oxidoreductase (MNXR6148_i), EC 1.2.1.2, 1.2.1.43
   formate + NADP(+) ⇌ CO(2) + NADPH  (intracellular)
   Genes: Shewmr7_0096 or Shewmr7_0097 or Shewmr7_0098 or Shewmr7_0099 or Shewmr7_0283 or Shewmr7_3198 or Shewmr7_3791 or Shewmr7_3792 or Shewmr7_3793 or Shewmr7_3795 or Shewmr7_3796 or Shewmr7_3797 or MetaCyc_GHW6_3324_MONOMER or MetaCyc_GHW6_3925_MONOMER

17. phosphate:oxaloacetate carboxy-lyase (adding phosphate;phosphoenolpyruvate-forming) (MNXR4381_i), EC 4.1.1.31
   H(+) + oxaloacetate + phosphate ⇌ CO(2) + H2O + phosphoenolpyruvate  (intracellular)
   Genes: Shewmr7_0235 or Shewmr7_0147

18. pyruvate:ferredoxin 2-oxidoreductase (CoA-acetylating) (MNXR56605_i), EC 1.2.7.-, 1.2.7.1
   H(+) + CO(2) + reduced ferredoxin + acetyl-CoA(4-) ⇌ CoA + oxidized ferredoxin + pyruvate  (intracellular)
   Genes: Shewmr7_1561 or Shewmr7_3597 or Shewmr7_3598 or Shewmr7_3599

19. 2-oxoglutarate:ferredoxin oxidoreductase (decarboxylating) (MNXR3972_i), EC 1.2.7.3
   2 H(+) + CO(2) + 2 reduced ferredoxin + succinyl-CoA(5-) ⇌ CoA + 2 oxidized ferredoxin + 2-oxoglutarate  (intracellular)
   Genes: Shewmr7_1710 or Shewmr7_1711 or Shewmr7_3597

20. Pyruvate:carbon-dioxide ligase (ADP-forming) (MNXR4112_i), EC 6.4.1.1
   pyruvate + ATP + bicarbonate ⇌ H(+) + oxaloacetate + ADP + phosphate  (intracellular)
   Genes: Shewmr7_3067 or Shewmr7_3068 or Shewmr7_3069 or MetaCyc_GHW6_3187_MONOMER

21. acetyl-CoA:oxaloacetate C-acetyltransferase [(pro-S)-carboxymethyl-forming, ADP-phosphorylating] (MNXR389_i), EC 2.3.3.8, 4.1.3.6
   CoA + citrate + ATP ⇌ acetyl-CoA(4-) + oxaloacetate + ADP + phosphate  (intracellular)
   Genes: Shewmr7_1705

22. Acetate:CoA ligase (AMP-forming) (MNXR453_i), EC 6.2.1.1
   diphosphate(3-) + AMP + acetyl-CoA(4-) ⇌ CoA + acetate + ATP  (intracellular)
   Genes: Shewmr7_2434 or MetaCyc_GHW6_2539_MONOMER

23. ATP:acetate phosphotransferase (MNXR390_i), EC 2.7.2.1, 2.7.2.15
   acetyl phosphate(2-) + ADP ⇌ acetate + ATP  (intracellular)
   Genes: Shewmr7_1558 or MetaCyc_GHW6_1627_MONOMER

24. Acetyl-CoA:acetyl-CoA C-acetyltransferase (MNXR341_i), EC 2.3.1.16, 2.3.1.9
   CoA + acetoacetyl-CoA(4-) ⇌ 2 acetyl-CoA(4-)  (intracellular)
   Genes: Shewmr7_2664

25. acetyl-CoA:phosphate acetyltransferase (MNXR4502_i), EC 2.3.1.8
   CoA + acetyl phosphate(2-) ⇌ acetyl-CoA(4-) + phosphate  (intracellular)
   Genes: Shewmr7_1557 or MetaCyc_GHW6_1626_MONOMER

26. Acetyl-CoA:carbon-dioxide ligase (ADP-forming) (MNXR358_i), EC 6.4.1.2
   H(+) + malonyl-CoA(5-) + ADP + phosphate ⇌ acetyl-CoA(4-) + ATP + bicarbonate  (intracellular)
   Genes: Shewmr7_3521

27. ATP:pyruvate,water phosphotransferase (MNXR4414_i), EC 2.7.9.2
   H2O + pyruvate + ATP ⇌ 2 H(+) + AMP + phosphoenolpyruvate + phosphate  (intracellular)
   Genes: Shewmr7_1927

28. citrate hydro-lyase (cis-aconitate-forming) (MNXR443_i), EC 4.2.1.3, 4.2.1.4
   H2O + cis-aconitate(3-) ⇌ citrate  (intracellular)
   Genes: Shewmr7_0313 or Shewmr7_3592 or MetaCyc_GHW6_332_MONOMER or MetaCyc_GHW6_3724_MONOMER

29. 3-Hydroxypropionyl-CoA hydro-lyase (MNXR4458_i), EC 4.2.1.116, 4.2.1.17
   H2O + acryloyl-CoA(4-) ⇌ 3-hydroxypropanoyl-CoA(4-)  (intracellular)
   Genes: Shewmr7_0016 or Shewmr7_1473